One subsystem of 1348662.3 (emmamglass/Bacterial_Pathogens_GENRE_Database), a genome-scale metabolic model of Corynebacterium argentoratense DSM 44202: 15 reactions and 18 genes.
The model file names no subsystems; reactions are grouped by the subsystem or pathway that their identifiers have in BiGG, VMH, KEGG or MetaCyc, so a group may be only a fragment of its pathway.
Gene identifiers with a prefix, such as caz:CARG_00835, appear to be sequence matches in KEGG and can belong to other species.

- deoxyribose-5-phosphate ⇌ Acetaldehyde + Glyceraldehyde3-phosphate in the cytosol. 2-Deoxy-D-Ribose-5-Phosphate Acetaldehyde-Lyase (D-Glyceraldehyde-3-Phosphate-Forming) (EC 4.1.2.4), encoded by caz:CARG_00835.
- D-Xylulose5-phosphate + alpha-D-Ribose 5-phosphate ⇌ Sedoheptulose7-phosphate + Glyceraldehyde3-phosphate in the cytosol. Transketolase (EC 2.2.1.1), encoded by apv:Apar_0129 or caz:CARG_05080.
- D-Xylulose5-phosphate + D-Erythrose4-phosphate ⇌ Glyceraldehyde3-phosphate + 6-O-phosphonato-beta-D-fructofuranose in the cytosol. D-Fructose 6-phosphate:D-glyceraldehyde-3-phosphate glycolaldehyde transferase (EC 2.2.1.1), encoded by apv:Apar_0129 or caz:CARG_05080.
- Glyceraldehyde3-phosphate + Sedoheptulose7-phosphate ⇌ D-fructose-6-phosphate + D-Erythrose4-phosphate in the cytosol. Transaldolase (EC 2.2.1.2), encoded by caz:CARG_05085.
- GLCN + ATP ⇌ ADP + H+ + 6-Phospho-D-gluconate in the cytosol. Gluconokinase (EC 2.7.1.12), encoded by caz:CARG_08195.
- NADP + 6-Phospho-D-gluconate ⇌ NADPH + CO2 + D-Ribulose5-phosphate in the cytosol. Phosphogluconate Dehydrogenase (Decarboxylating) (EC 1.1.1.351, 1.1.1.44), encoded by caz:CARG_04600 or snu:SPNA45_01674.
- D-Ribulose5-phosphate ⇌ D-Xylulose5-phosphate in the cytosol. Erythrose-4-Phosphate Epimerase (EC 5.1.3.1), encoded by caz:CARG_05160.
- ribose-5-phosphate ⇌ D-Ribulose5-phosphate in the cytosol. 5-phosphoribose isomerase (EC 5.3.1.6), encoded by caz:CARG_07610.
- 6-phospho-D-glucono-1-5-lactone + H2O ⇌ H+ + 6-Phospho-D-gluconate in the cytosol. 6-Phosphogluconolactonase (EC 3.1.1.31), encoded by cgv:CGLAU_06695.
- NADP + beta-D-Glucose 6-phosphate ⇌ NADPH + H+ + 6-phospho-D-glucono-1-5-lactone in the cytosol. 6-phosphoglucose dehydrogenase (EC 1.1.1.49), encoded by caz:CARG_05090.
- ATP + Glycerate ⇌ ADP + H+ + 2-Phospho-D-glycerate in the cytosol. ATP:(R)-glycerate 2-phosphotransferase (EC 2.7.1.-, 2.7.1.165, 2.7.1.31), encoded by caz:CARG_04785 or caz:CARG_06180.
- ATP + D-Ribose ⇌ ADP + H+ + ribose-5-phosphate in the cytosol. Ribokinase (EC 2.7.1.15), encoded by pvl:AOB99_08105 or caz:CARG_07305.
- ATP + ribose-5-phosphate ⇌ AMP + H+ + PRPP in the cytosol. 5-phosphoribose pyrophosphorylase (EC 2.7.6.1), encoded by caz:CARG_03300.
- ADP + H+ + deoxyribose-5-phosphate ⇌ Thyminose + ATP in the cytosol. Deoxyribokinase (EC 2.7.1.15), encoded by pvl:AOB99_08105 or caz:CARG_07305.
- Ribose 1-phosphate ⇌ alpha-D-Ribose 5-phosphate in the cytosol. Phosphoglucomutase (EC 5.4.2.2, 5.4.2.7), encoded by salx:SALLE_v1c03860 or caz:CARG_08245.

Subsystem: Pentose phosphate pathway